# Metabolic pathways - Nomascus leucogenys (northern white-cheeked gibbon) (part 10 of 14)
KEGG pathway nle01100
Organism: Nomascus leucogenys (northern white-cheeked gibbon) (Eukaryotes > Animals > Mammals > Primates)
Derived from the reference map by orthology, which does not show that the pathway is active here.

Further reactions:
  4-Aminobutanoate <=> Homocarnosine. ATP + L-Histidine + 4-Aminobutanoate <=> ADP + Orthophosphate + Homocarnosine (R01991, EC 6.3.2.11). Catalysed by carnosine synthase: CARNS1.
  4-Aminobutanoate <=> Homocarnosine. Homocarnosine + H2O <=> 4-Aminobutanoate + L-Histidine (R01992, EC 3.4.13.18, 3.4.13.20). Catalysed by beta-Ala-His dipeptidase: CNDP1; cytosolic nonspecific dipeptidase: CNDP2.
  4-Guanidinobutanoate <=> 4-Aminobutanoate. 4-Guanidinobutanoate + H2O <=> 4-Aminobutanoate + Urea (R01990, EC 3.5.3.7). Catalysed by taurocyamine/4-guanidinobutanoate/3-guanidinopropanoate hydrolase: AGMAT (100598086).
  D-Arginine <=> 5-Guanidino-2-oxopentanoate. D-Arginine + H2O + Oxygen <=> 5-Guanidino-2-oxopentanoate + Ammonia + Hydrogen peroxide (R02923, EC 1.4.3.3). Catalysed by D-amino-acid oxidase: DAO.
  L-Citrulline <=> L-Arginine. 2 L-Arginine + 4 Oxygen + 3 NADPH + 3 H+ <=> 2 Nitric oxide + 2 L-Citrulline + 3 NADP+ + 4 H2O (R00557, EC 1.14.13.39). Catalysed by nitric-oxide synthase, brain: NOS1; nitric-oxide synthase, inducible: NOS2; nitric-oxide synthase, endothelial: NOS3.
  Pyridoxal phosphate <=> Pyridoxamine phosphate. Pyridoxamine phosphate + H2O + Oxygen <=> Pyridoxal phosphate + Ammonia + Hydrogen peroxide (R00277, EC 1.4.3.5). Catalysed by pyridoxamine 5'-phosphate oxidase: PNPO.
  Pyridoxamine phosphate <=> Pyridoxamine. ATP + Pyridoxamine <=> ADP + Pyridoxamine phosphate (R02493, EC 2.7.1.35). Catalysed by pyridoxine kinase: PDXK.
  Pyridoxamine phosphate <=> Pyridoxamine. Pyridoxamine + Orthophosphate <=> Pyridoxamine phosphate + H2O (R02494, EC 3.1.3.74). Catalysed by pyridoxal phosphate phosphatase PHOSPHO2: PHOSPHO2.
  D-Gluconic acid <=> D-Glucono-1,5-lactone. D-Glucono-1,5-lactone + H2O <=> D-Gluconic acid (R01519, EC 3.1.1.17). Catalysed by gluconolactonase: RGN.
  D-Gluconic acid <=> 6-Phospho-D-gluconate. ATP + D-Gluconic acid <=> ADP + 6-Phospho-D-gluconate (R01737, EC 2.7.1.12). Catalysed by gluconokinase: IDNK (100598237).
  Tryptamine <=> Indole-3-acetaldehyde. Tryptamine + H2O + Oxygen <=> Indole-3-acetaldehyde + Ammonia + Hydrogen peroxide (R02173, EC 1.4.3.22, 1.4.3.4). Catalysed by monoamine oxidase: MAOA, MAOB; diamine oxidase: AOC1 (100598250).
  Tryptamine <=> N-Methyltryptamine. S-Adenosyl-L-methionine + Tryptamine <=> S-Adenosyl-L-homocysteine + N-Methyltryptamine (R02174, EC 2.1.1.49). Catalysed by methyltransferase: INMT (100603670).
  Pregnenolone <=> 3beta-Hydroxypregn-5-en-20-one sulfate. Pregnenolone + Sulfate <=> 3beta-Hydroxypregn-5-en-20-one sulfate + H2O (R08942, EC 3.1.6.2). Catalysed by steryl-sulfatase: STS.
  Pregnenolone <=> 3beta-Hydroxypregn-5-en-20-one sulfate. Pregnenolone + 3'-Phosphoadenylyl sulfate <=> 3beta-Hydroxypregn-5-en-20-one sulfate + Adenosine 3',5'-bisphosphate (R08978, EC 2.8.2.2). Catalysed by alcohol sulfotransferase: SULT2B1.
  17alpha-Hydroxyprogesterone <=> Androstenedione. 17alpha-Hydroxyprogesterone + [Reduced NADPH---hemoprotein reductase] + Oxygen <=> Androstenedione + Acetate + [Oxidized NADPH---hemoprotein reductase] + H2O (R08518, EC 1.14.14.32). Catalysed by steroid 17alpha-monooxygenase / 17alpha-hydroxyprogesterone deacetylase: CYP17A1.
  Androstenedione <=> 11beta-Hydroxyandrost-4-ene-3,17-dione. 2 Reduced adrenal ferredoxin + Androstenedione + Oxygen + 2 H+ <=> 11beta-Hydroxyandrost-4-ene-3,17-dione + 2 Oxidized adrenal ferredoxin + H2O (R02725, EC 1.14.15.4). Catalysed by steroid 11beta-monooxygenase: 100605657; steroid 11beta-monooxygenase / corticosterone 18-monooxygenase: 115830633.
  11beta-Hydroxyandrost-4-ene-3,17-dione <=> Adrenosterone. 11beta-Hydroxyandrost-4-ene-3,17-dione + NADP+ <=> Adrenosterone + NADPH + H+ (R04758, EC 1.1.1.146). Catalysed by corticosteroid 11-beta-dehydrogenase isozyme 1: HSD11B1L, HSD11B1.
  Androstenedione <=> 5alpha-Androstane-3,17-dione. 5alpha-Androstane-3,17-dione + NADP+ <=> Androstenedione + NADPH + H+ (R10242, EC 1.3.1.22). Catalysed by 3-oxo-5-alpha-steroid 4-dehydrogenase 1: SRD5A1; 3-oxo-5-alpha-steroid 4-dehydrogenase 2: SRD5A2; 3-oxo-5-alpha-steroid 4-dehydrogenase 3 / polyprenol reductase: SRD5A3.
  5alpha-Androstane-3,17-dione <=> Dihydrotestosterone. 5alpha-Androstane-3,17-dione + NADPH + H+ <=> Dihydrotestosterone + NADP+ (R13220, EC 1.1.1.51, 1.1.1.64). Catalysed by aldo-keto reductase family 1 member C3: 100593325, 100604844, 100606512; testosterone 17beta-dehydrogenase (NADP+): HSD17B3.
  5alpha-Androstane-3,17-dione <=> Dihydrotestosterone. 5alpha-Androstane-3,17-dione + NADH + H+ <=> Dihydrotestosterone + NAD+ (R13221, EC 1.1.1.51). Catalysed by aldo-keto reductase family 1 member C3: 100593325, 100604844, 100606512.
  Androsterone <=> 5alpha-Androstane-3,17-dione. Androsterone + NAD+ <=> 5alpha-Androstane-3,17-dione + NADH + H+ (R02476, EC 1.1.1.213, 1.1.1.239, 1.1.1.357, 1.1.1.50, 1.1.1.-). Catalysed by 3alpha-hydroxysteroid 3-dehydrogenase / chlordecone reductase: 100605385; 3alpha-hydroxysteroid 3-dehydrogenase: 100603603; 17beta-estradiol 17-dehydrogenase / all-trans-retinol dehydrogenase (NAD+) / 3alpha(17beta)-hydroxysteroid dehydrogenase (NAD+): 100606923; 11-cis-retinol dehydrogenase / 3alpha-hydroxysteroid dehydrogenase: RDH5; retinol dehydrogenase / 3alpha-hydroxysteroid dehydrogenase: DHRS9.
  Androsterone <=> 5alpha-Androstane-3,17-dione. Androsterone + NADP+ <=> 5alpha-Androstane-3,17-dione + NADPH + H+ (R02477, EC 1.1.1.213, 1.1.1.357, 1.1.1.50). Catalysed by 3alpha-hydroxysteroid 3-dehydrogenase / chlordecone reductase: 100605385; 3alpha-hydroxysteroid 3-dehydrogenase: 100603603.
  Androsterone <=> Androsterone glucuronide. Androsterone + UDP-glucuronate <=> Androsterone glucuronide + UDP (R02478, EC 2.4.1.17). Catalysed by glucuronosyltransferase: 100591991, 100592283, 100595401, 100595736, 100596311, 100596642, 100597206, 100598804, 100599361, 100599929, 100600348, 105738256.
  Progesterone <=> 20alpha-Hydroxy-4-pregnen-3-one. 20alpha-Hydroxy-4-pregnen-3-one + NAD+ <=> Progesterone + NADH + H+ (R02207, EC 1.1.1.149). Catalysed by 20alpha/3alpha-hydroxysteroid dehydrogenase / dihydrodiol dehydrogenase: 100605934.
  Progesterone <=> 20alpha-Hydroxy-4-pregnen-3-one. 20alpha-Hydroxy-4-pregnen-3-one + NADP+ <=> Progesterone + NADPH + H+ (R02209, EC 1.1.1.149). Catalysed by 20alpha/3alpha-hydroxysteroid dehydrogenase / dihydrodiol dehydrogenase: 100605934.
  Progesterone <=> 5beta-Pregnane-3,20-dione. 5beta-Pregnane-3,20-dione + Acceptor <=> Progesterone + Reduced acceptor (R02215, EC 1.3.99.6). Catalysed by 3-oxo-5-beta-steroid 4-dehydrogenase: AKR1D1.
  5beta-Pregnane-3,20-dione <=> Pregnanolone. Pregnanolone + NAD+ <=> 5beta-Pregnane-3,20-dione + NADH + H+ (R04845, EC 1.1.1.50). Catalysed by 3alpha-hydroxysteroid 3-dehydrogenase / chlordecone reductase: 100605385.
  5beta-Pregnane-3,20-dione <=> Pregnanolone. Pregnanolone + NADP+ <=> 5beta-Pregnane-3,20-dione + NADPH + H+ (R04846, EC 1.1.1.50). Catalysed by 3alpha-hydroxysteroid 3-dehydrogenase / chlordecone reductase: 100605385.
  Progesterone <=> 11beta-Hydroxyprogesterone. Progesterone + 2 Reduced ferredoxin + Oxygen + 2 H+ <=> 11beta-Hydroxyprogesterone + 2 Oxidized ferredoxin + H2O (R02218, EC 1.14.15.4). Catalysed by steroid 11beta-monooxygenase: 100605657; steroid 11beta-monooxygenase / corticosterone 18-monooxygenase: 115830633.
  11beta-Hydroxyprogesterone <=> Corticosterone. 11beta-Hydroxyprogesterone + [Reduced NADPH---hemoprotein reductase] + Oxygen <=> Corticosterone + [Oxidized NADPH---hemoprotein reductase] + H2O (R03849, EC 1.14.14.16). Catalysed by steroid 21-monooxygenase: 100579180.
  Progesterone <=> 5beta-Pregnane-3,20-dione. Progesterone + NADPH + H+ <=> 5beta-Pregnane-3,20-dione + NADP+ (R02219, EC 1.3.1.3). Catalysed by 3-oxo-5-beta-steroid 4-dehydrogenase: AKR1D1.
  Dehydroepiandrosterone <=> Dehydroepiandrosterone sulfate. Dehydroepiandrosterone sulfate + H2O <=> Dehydroepiandrosterone + Sulfate (R03404, EC 3.1.6.2). Catalysed by steryl-sulfatase: STS.
  Dehydroepiandrosterone <=> Dehydroepiandrosterone sulfate. 3'-Phosphoadenylyl sulfate + Dehydroepiandrosterone <=> Adenosine 3',5'-bisphosphate + Dehydroepiandrosterone sulfate (R03405, EC 2.8.2.2). Catalysed by alcohol sulfotransferase: SULT2B1.
  Estrone <=> Estrone 3-sulfate. 3'-Phosphoadenylyl sulfate + Estrone <=> Adenosine 3',5'-bisphosphate + Estrone 3-sulfate (R02350, EC 2.8.2.4). Catalysed by estrone sulfotransferase: SULT1E1 (100600592).
  Estrone <=> Estradiol-17beta. Estradiol-17beta + NAD+ <=> Estrone + NADH + H+ (R02352, EC 1.1.1.51, 1.1.1.62). Catalysed by 17beta-estradiol 17-dehydrogenase: HSD17B1 (100600794); aldo-keto reductase family 1 member C3: 100593325, 100604844, 100606512; 17beta-estradiol 17-dehydrogenase / very-long-chain 3-oxoacyl-CoA reductase: HSD17B12 (100600308); 17beta-estradiol 17-dehydrogenase / 3alpha(17beta)-hydroxysteroid dehydrogenase (NAD+): HSD17B2; 17beta-estradiol 17-dehydrogenase / all-trans-retinol dehydrogenase (NAD+) / 3alpha(17beta)-hydroxysteroid dehydrogenase (NAD+): 100606923; 17beta-estradiol 17-dehydrogenase / 3alpha(17beta)-hydroxysteroid dehydrogenase (NAD+) / 3-oxoacyl-[acyl-carrier protein] reductase alpha subunit: HSD17B8; 17beta-estradiol 17-dehydrogenase / 3beta-hydroxysteroid 3-dehydrogenase: HSD17B7.
  Estradiol-17beta <=> 19-Oxotestosterone. 19-Oxotestosterone + Oxygen + [Reduced NADPH---hemoprotein reductase] <=> Estradiol-17beta + Formate + [Oxidized NADPH---hemoprotein reductase] + H2O (R03087, EC 1.14.14.14). Catalysed by aromatase: CYP19A1.
  19-Oxotestosterone <=> 19-Hydroxytestosterone. 19-Hydroxytestosterone + [Reduced NADPH---hemoprotein reductase] + Oxygen <=> 19-Oxotestosterone + [Oxidized NADPH---hemoprotein reductase] + 2 H2O (R04761, EC 1.14.14.14). Catalysed by aromatase: CYP19A1.
  19-Hydroxytestosterone <=> Testosterone. Testosterone + [Reduced NADPH---hemoprotein reductase] + Oxygen <=> 19-Hydroxytestosterone + [Oxidized NADPH---hemoprotein reductase] + H2O (R02501, EC 1.14.14.14). Catalysed by aromatase: CYP19A1.
  Testosterone <=> Androstenediol. Testosterone + H+ + NADH <=> Androstenediol + NAD+ (R02499, EC 1.1.1.145, 5.3.3.1). Catalysed by 3beta-hydroxy-Delta5-steroid dehydrogenase / steroid Delta-isomerase: 100596087, HSD3B2, 100606563, 100607955.
  Androstenediol <=> Dehydroepiandrosterone. Androstenediol + NAD+ <=> Dehydroepiandrosterone + NADH + H+ (R03406, EC 1.1.1.51). Catalysed by aldo-keto reductase family 1 member C3: 100593325, 100604844, 100606512.
  Androstenediol <=> Dehydroepiandrosterone. Androstenediol + NADP+ <=> Dehydroepiandrosterone + NADPH + H+ (R03407, EC 1.1.1.51). Catalysed by aldo-keto reductase family 1 member C3: 100593325, 100604844, 100606512.
  Estradiol-17beta <=> Estriol. Estradiol-17beta + H+ + Oxygen + NADPH <=> Estriol + NADP+ + H2O (R03089, EC 1.14.14.1). Catalysed by cytochrome P450 family 1 subfamily A1: CYP1A1.
  Estriol <=> 16alpha-Hydroxyestrone. Estriol + NAD+ <=> 16alpha-Hydroxyestrone + NADH + H+ (R04681, EC 1.1.1.62). Catalysed by 17beta-estradiol 17-dehydrogenase: HSD17B1; 17beta-estradiol 17-dehydrogenase / very-long-chain 3-oxoacyl-CoA reductase: HSD17B12; 17beta-estradiol 17-dehydrogenase / 3alpha(17beta)-hydroxysteroid dehydrogenase (NAD+): HSD17B2; 17beta-estradiol 17-dehydrogenase / all-trans-retinol dehydrogenase (NAD+) / 3alpha(17beta)-hydroxysteroid dehydrogenase (NAD+): 100606923; 17beta-estradiol 17-dehydrogenase / 3alpha(17beta)-hydroxysteroid dehydrogenase (NAD+) / 3-oxoacyl-[acyl-carrier protein] reductase alpha subunit: HSD17B8; 17beta-estradiol 17-dehydrogenase / 3beta-hydroxysteroid 3-dehydrogenase: HSD17B7.
  Estriol <=> 16alpha-Hydroxyestrone. Estriol + NADP+ <=> 16alpha-Hydroxyestrone + NADPH + H+ (R04682, EC 1.1.1.62). Catalysed by 17beta-estradiol 17-dehydrogenase: HSD17B1; 17beta-estradiol 17-dehydrogenase / very-long-chain 3-oxoacyl-CoA reductase: HSD17B12; 17beta-estradiol 17-dehydrogenase / 3alpha(17beta)-hydroxysteroid dehydrogenase (NAD+): HSD17B2; 17beta-estradiol 17-dehydrogenase / all-trans-retinol dehydrogenase (NAD+) / 3alpha(17beta)-hydroxysteroid dehydrogenase (NAD+): 100606923; 17beta-estradiol 17-dehydrogenase / 3alpha(17beta)-hydroxysteroid dehydrogenase (NAD+) / 3-oxoacyl-[acyl-carrier protein] reductase alpha subunit: HSD17B8; 17beta-estradiol 17-dehydrogenase / 3beta-hydroxysteroid 3-dehydrogenase: HSD17B7.
  Estrone <=> Estradiol-17beta. Estradiol-17beta + NADP+ <=> Estrone + NADPH + H+ (R02353, EC 1.1.1.51, 1.1.1.62). Catalysed by 17beta-estradiol 17-dehydrogenase: HSD17B1; aldo-keto reductase family 1 member C3: 100593325, 100604844, 100606512; 17beta-estradiol 17-dehydrogenase / very-long-chain 3-oxoacyl-CoA reductase: HSD17B12; 17beta-estradiol 17-dehydrogenase / 3alpha(17beta)-hydroxysteroid dehydrogenase (NAD+): HSD17B2; 17beta-estradiol 17-dehydrogenase / all-trans-retinol dehydrogenase (NAD+) / 3alpha(17beta)-hydroxysteroid dehydrogenase (NAD+): 100606923; 17beta-estradiol 17-dehydrogenase / 3alpha(17beta)-hydroxysteroid dehydrogenase (NAD+) / 3-oxoacyl-[acyl-carrier protein] reductase alpha subunit: HSD17B8; 17beta-estradiol 17-dehydrogenase / 3beta-hydroxysteroid 3-dehydrogenase: HSD17B7.
  Estrone <=> 16alpha-Hydroxyestrone. Estrone + H+ + Oxygen + NADPH <=> 16alpha-Hydroxyestrone + NADP+ + H2O (R02356, EC 1.14.14.1, 1.14.14.-). Catalysed by cytochrome P450 family 3 subfamily A4: 100593175; cytochrome P450 family 3 subfamily A5: CYP3A5.
  Thymine <=> Thymidine. Thymidine + Orthophosphate <=> Thymine + 2-Deoxy-D-ribose 1-phosphate (R01570, EC 2.4.2.4). Catalysed by thymidine phosphorylase: TYMP (115835926).
  Thymidine <=> dTMP. ATP + Thymidine <=> ADP + dTMP (R01567, EC 2.7.1.21). Catalysed by thymidine kinase: TK2 (100598214), TK1 (100607307).
  dTMP <=> dTDP. dTDP + H2O <=> dTMP + Orthophosphate (R02092, EC 3.6.1.5). Catalysed by apyrase: ENTPD3, ENTPD8, ENTPD1.
  dTDP <=> dTTP. dTTP + H2O <=> dTDP + Orthophosphate (R02095, EC 3.6.1.5). Catalysed by apyrase: ENTPD3, ENTPD8, ENTPD1.
  dTTP <=> dTMP. dTTP + H2O <=> dTMP + Diphosphate (R11323, EC 3.6.1.9, 3.6.1.-). Catalysed by ectonucleotide pyrophosphatase/phosphodiesterase family member 1/3: ENPP1, ENPP3; putative bifunctional nucleoside triphosphate pyrophosphatase / methyltransferase: ASMTL.
  Thymidine <=> dTMP. dTMP + H2O <=> Thymidine + Orthophosphate (R01569, EC 3.1.3.5, 3.1.3.89). Catalysed by 5'-nucleotidase: NT5C, NT5C2, NT5M, NT5DC4, NT5C1B, NT5C1A; 5'-deoxynucleotidase: HDDC2; 5'-nucleotidase: NT5E.
  iGb3-Cer + UDP-N-acetyl-D-galactosamine <=> iGb4-Cer. UDP-N-acetyl-D-galactosamine + iGb3-Cer <=> UDP + iGb4-Cer (R11321, EC 2.4.1.79). Catalysed by galactosylgalactosylglucosylceramide beta-D-acetylgalactosaminyltransferase: B3GALNT1.
  iGb4-Cer + UDP-N-acetyl-D-galactosamine <=> (Gal)2 (GalNAc)2 (Glc)1 (Cer)1. UDP-N-acetyl-D-galactosamine + iGb4-Cer <=> UDP + G02977 (R11322, EC 2.4.1.88). Catalysed by globoside alpha-N-acetylgalactosaminyltransferase: GBGT1 (100590023).
  Thomsen-Friedenreich antigen <=> Sialyl T antigen. CMP-N-acetylneuraminate + Thomsen-Friedenreich antigen <=> CMP + Sialyl T antigen (R05913, EC 2.4.3.4). Catalysed by beta-galactoside alpha-2,3-sialyltransferase (sialyltransferase 4A): ST3GAL1 (100583104); beta-galactoside alpha-2,3-sialyltransferase (sialyltransferase 4B): ST3GAL2 (100582142).
  Sialyl T antigen <=> (Gal)1 (GalNAc)1 (Neu5Ac)2 (Ser/Thr)1. CMP-N-acetylneuraminate + Sialyl T antigen <=> CMP + G00027 (R05914, EC 2.4.3.3, 2.4.3.7). Catalysed by N-acetylgalactosaminide alpha-2,6-sialyltransferase (sialyltransferase 7C): ST6GALNAC3 (100603395); N-acetylgalactosaminide alpha-2,6-sialyltransferase (sialyltransferase 7D): ST6GALNAC4 (100598104); alpha-N-acetylgalactosaminide alpha-2,6-sialyltransferase (sialyltransferase 7A): ST6GALNAC1 (100582568); alpha-N-acetylgalactosaminide alpha-2,6-sialyltransferase (sialyltransferase 7B): ST6GALNAC2 (100582235).
  (GalNAc)1 (GlcNAc)1 (Ser/Thr)1 <=> (Gal)1 (GalNAc)1 (GlcNAc)1 (Ser/Thr)1. UDP-D-galactose + G00031 <=> UDP + G00032 (R07628, EC 2.4.1.-). Catalysed by beta-1,4-galactosyltransferase 5: B4GALT5.
  Biotin <=> Biotinyl-5'-AMP. ATP + Biotin <=> Diphosphate + Biotinyl-5'-AMP (R01074, EC 6.3.4.10, 6.3.4.11, 6.3.4.15, 6.3.4.9). Catalysed by biotin---protein ligase: HLCS (100599352).
  Biotinyl-5'-AMP <=> Holo-[carboxylase]. Biotinyl-5'-AMP + Apo-[carboxylase] <=> AMP + Holo-[carboxylase] (R05145, EC 6.3.4.10, 6.3.4.11, 6.3.4.15, 6.3.4.9). Catalysed by biotin---protein ligase: HLCS.
  HCO3- <=> CO2. HCO3- + H+ <=> CO2 + H2O (R10092, EC 4.2.1.1). Catalysed by carbonic anhydrase: CA8 (100579770), CA5A (100581396), CA12 (100595630), CA13 (100595638), CA3 (100595993), CA1 (100596540), CA9 (100599808), CA14 (100599881), CA7 (100603064), CA5B (100603509), CA6 (100605263); carbonic anhydrase 2: CA2 (100597559); carbonic anhydrase 4: CA4 (100588349).
  Starch <=> alpha-D-Glucose. Starch + H2O <=> D-Glucose + Starch (R01790, EC 3.2.1.3). Catalysed by maltase-glucoamylase: MGAM, MGAM2.
  Starch <=> Dextrin. Starch <=> Dextrin + Maltose (R02112, EC 3.2.1.1). Catalysed by alpha-amylase: 100593892, 100594235.
  Maltodextrin <=> Maltose. Maltodextrin + H2O <=> Maltose (R11262, EC 3.2.1.1). Catalysed by alpha-amylase: 100593892, 100594235.
  Maltose <=> D-Glucose. Maltose + H2O <=> 2 D-Glucose (R00028, EC 3.2.1.20). Catalysed by maltase-glucoamylase: MGAM, MGAM2; lysosomal alpha-glucosidase: GAA.
  S-Adenosyl-L-homocysteine <=> S-Adenosyl-L-methionine. S-Adenosyl-L-methionine + Glycine <=> S-Adenosyl-L-homocysteine + Sarcosine (R00367, EC 2.1.1.20). Catalysed by glycine N-methyltransferase: GNMT (100603199).
  6-Pyruvoyltetrahydropterin <=> 6-Lactoyl-5,6,7,8-tetrahydropterin. 6-Lactoyl-5,6,7,8-tetrahydropterin + NADP+ <=> 6-Pyruvoyltetrahydropterin + NADPH + H+ (R04285, EC 1.1.1.184, 1.1.1.21). Catalysed by aldehyde reductase: AKR1B1, AKR1B10; carbonyl reductase 1: CBR1 (100595150).
  6-Lactoyl-5,6,7,8-tetrahydropterin <=> Tetrahydrobiopterin. Tetrahydrobiopterin + NADP+ <=> 6-Lactoyl-5,6,7,8-tetrahydropterin + NADPH + H+ (R01813, EC 1.1.1.153). Catalysed by sepiapterin reductase: SPR.
  Tetrahydrobiopterin <=> Dihydrobiopterin. Dihydrobiopterin + NADH + H+ <=> Tetrahydrobiopterin + NAD+ (R01793, EC 1.5.1.34). Catalysed by dihydropteridine reductase: QDPR (100581432).
  7,8-Dihydrobiopterin <=> Sepiapterin. 7,8-Dihydrobiopterin + NADP+ <=> Sepiapterin + NADPH + H+ (R02975, EC 1.1.1.153, 1.1.1.184). Catalysed by sepiapterin reductase: SPR; carbonyl reductase 1: CBR1.
  Tetrahydrobiopterin <=> Dihydrobiopterin. Dihydrobiopterin + NADPH + H+ <=> Tetrahydrobiopterin + NADP+ (R01794, EC 1.5.1.34). Catalysed by dihydropteridine reductase: QDPR.
  Tetrahydrobiopterin <=> 4a-Hydroxytetrahydrobiopterin. L-Phenylalanine + Tetrahydrobiopterin + Oxygen <=> L-Tyrosine + 4a-Hydroxytetrahydrobiopterin (R07211, EC 1.14.16.1). Catalysed by phenylalanine-4-hydroxylase: PAH.
  4a-Hydroxytetrahydrobiopterin <=> Dihydrobiopterin. 4a-Hydroxytetrahydrobiopterin <=> Dihydrobiopterin + H2O (R04734, EC 4.2.1.96). Catalysed by 4a-hydroxytetrahydrobiopterin dehydratase: PCBD1 (100590098), PCBD2 (100603432).
  Tetrahydrobiopterin <=> 4a-Hydroxytetrahydrobiopterin. L-Tyrosine + Tetrahydrobiopterin + Oxygen <=> 3,4-Dihydroxy-L-phenylalanine + 4a-Hydroxytetrahydrobiopterin (R07212, EC 1.14.16.2). Catalysed by tyrosine 3-monooxygenase: TH.
  Tetrahydrobiopterin <=> 4a-Hydroxytetrahydrobiopterin. L-Tryptophan + Tetrahydrobiopterin + Oxygen <=> 5-Hydroxy-L-tryptophan + 4a-Hydroxytetrahydrobiopterin (R07213, EC 1.14.16.4). Catalysed by tryptophan 5-monooxygenase: TPH2, TPH1.
  Tetrahydrobiopterin <=> 6-(1'-Hydroxy-2'-oxopropyl)-tetrahydropterin. Tetrahydrobiopterin + NADP+ <=> 6-(1'-Hydroxy-2'-oxopropyl)-tetrahydropterin + NADPH + H+ (R11764, EC 1.1.1.21). Catalysed by aldehyde reductase: AKR1B1, AKR1B10.
  6-(1'-Hydroxy-2'-oxopropyl)-tetrahydropterin <=> 6-Pyruvoyltetrahydropterin. 6-(1'-Hydroxy-2'-oxopropyl)-tetrahydropterin + NADP+ <=> 6-Pyruvoyltetrahydropterin + NADPH + H+ (R11763, EC 1.1.1.153, 1.1.1.213). Catalysed by sepiapterin reductase: SPR; aldo-keto reductase family 1 member C3: 100593325, 100604844, 100606512.
  Tetrahydrobiopterin <=> 7,8-Dihydrobiopterin. Tetrahydrobiopterin + NADP+ <=> 7,8-Dihydrobiopterin + NADPH + H+ (R11765, EC 1.5.1.3). Catalysed by dihydrofolate reductase: DHFR, DHFR2.
  Naringenin <=> Naringenin 7-O-beta-D-glucoside. Naringenin 7-O-beta-D-glucoside + H2O <=> Naringenin + beta-D-Glucose (R13081, EC 3.2.1.21). Catalysed by beta-glucosidase: 100588339.
  N-Acetylneuraminate <=> N-Acetyl-D-mannosamine. N-Acetylneuraminate <=> N-Acetyl-D-mannosamine + Pyruvate (R01811, EC 4.1.3.3). Catalysed by N-acetylneuraminate lyase: NPL (100605321).
  Tyramine <=> 4-Hydroxyphenylacetaldehyde. Tyramine + H2O + Oxygen <=> 4-Hydroxyphenylacetaldehyde + Ammonia + Hydrogen peroxide (R02382, EC 1.4.3.21, 1.4.3.4). Catalysed by monoamine oxidase: MAOA, MAOB; primary-amine oxidase: 100605185, AOC2, 115833595.
  Very-long-chain acyl-CoA <=> Very-long-chain trans-2,3-dehydroacyl-CoA. Very-long-chain acyl-CoA + NADP+ <=> Very-long-chain trans-2,3-dehydroacyl-CoA + NADPH + H+ (R10828, EC 1.3.1.93). Catalysed by very-long-chain enoyl-CoA reductase: TECR (100581652).
  1,3-Diaminopropane <=> 3-Aminopropanal. 1,3-Diaminopropane + Oxygen + H2O <=> 3-Aminopropanal + Ammonia + Hydrogen peroxide (R03139, EC 1.4.3.21). Catalysed by primary-amine oxidase: 100605185, AOC2, 115833595.
  (S)-4-Hydroxymandelonitrile <=> Dhurrin. Dhurrin + H2O <=> (S)-4-Hydroxymandelonitrile + beta-D-Glucose (R10035, EC 3.2.1.21). Catalysed by beta-glucosidase: 100588339.
  Sphinganine <=> Sphinganine 1-phosphate. ATP + Sphinganine <=> ADP + Sphinganine 1-phosphate (R02976, EC 2.7.1.91). Catalysed by sphingosine kinase: SPHK2, SPHK1.
  Sphinganine 1-phosphate <=> Ethanolamine phosphate. Sphinganine 1-phosphate <=> Ethanolamine phosphate + Hexadecanal (R02464, EC 4.1.2.27). Catalysed by sphinganine-1-phosphate aldolase: SGPL1.
  Ethanolamine phosphate <=> Acetaldehyde. Ethanolamine phosphate + H2O <=> Acetaldehyde + Ammonia + Orthophosphate (R00748, EC 4.2.3.2). Catalysed by ethanolamine-phosphate phospho-lyase: ETNPPL (100590020).
  Sphinganine <=> Dihydroceramide. Dihydroceramide + H2O <=> Fatty acid + Sphinganine (R06518, EC 3.5.1.23). Catalysed by dihydroceramidase: ACER3 (100590896); acid ceramidase: ASAH1; neutral ceramidase: ASAH2.
  Sphinganine <=> Sphinganine 1-phosphate. Sphinganine 1-phosphate + H2O <=> Sphinganine + Orthophosphate (R06520, EC 3.1.3.4). Catalysed by phospholipid phosphatase: 100580386, PLPP3, PLPP1, PLPP2, 115834360, 115835047; sphingosine-1-phosphate phosphatase 1: SGPP1 (100591437); sphingosine-1-phosphate phosphotase 2: SGPP2 (100592130).
  Phytosphingosine <=> Phytoceramide. Phytoceramide + H2O <=> Fatty acid + Phytosphingosine (R06528, EC 3.5.1.23). Catalysed by acid ceramidase: ASAH1; neutral ceramidase: ASAH2.
  N-Acylsphingosine <=> Ceramide 1-phosphate. ATP + N-Acylsphingosine <=> ADP + Ceramide 1-phosphate (R01495, EC 2.7.1.138). Catalysed by ceramide kinase: CERK (100604178).
  N-Acylsphingosine <=> Sphingosine. Acyl-CoA + Sphingosine <=> CoA + N-Acylsphingosine (R01496, EC 2.3.1.291, 2.3.1.297, 2.3.1.298, 2.3.1.299). Catalysed by sphingoid base N-stearoyltransferase: CERS1; sphingoid base N-palmitoyltransferase: CERS5, CERS6; very-long-chain ceramide synthase: CERS4, CERS2; very-long-chain ceramide synthase / ultra-long-chain ceramide synthase: CERS3.
  Sphingosine <=> Psychosine. UDP-alpha-D-galactose + Sphingosine <=> UDP + Psychosine (R01928, EC 2.4.1.47). Catalysed by ceramide galactosyltransferase: UGT8.
  Sphingosine <=> Sphingosine 1-phosphate. Sphingosine 1-phosphate + H2O <=> Sphingosine + Orthophosphate (R06521, EC 3.1.3.4). Catalysed by phospholipid phosphatase: 100580386, PLPP3, PLPP1, PLPP2, 115834360, 115835047; sphingosine-1-phosphate phosphatase 1: SGPP1; sphingosine-1-phosphate phosphotase 2: SGPP2.
  Sphingosine <=> Psychosine. Psychosine + H2O <=> D-Galactose + Sphingosine (R13179, EC 3.2.1.46). Catalysed by galactosylceramidase: GALC (100587134).
  N-Acylsphingosine <=> Glucosylceramide. Glucosylceramide + H2O <=> D-Glucose + N-Acylsphingosine (R01498, EC 3.2.1.45). Catalysed by glucosylceramidase: GBA1 (100586346); non-lysosomal glucosylceramidase: GBA2 (100598447).
  N-Acylsphingosine <=> Sphingomyelin. Sphingomyelin + H2O <=> N-Acylsphingosine + Choline phosphate (R02541, EC 3.1.4.12). Catalysed by sphingomyelin phosphodiesterase: SMPD1 (100596565); sphingomyelin phosphodiesterase 2: SMPD2 (100604925); sphingomyelin phosphodiesterase 3: SMPD3 (100593753); sphingomyelin phosphodiesterase 4: SMPD4 (100599106); ectonucleotide pyrophosphatase/phosphodiesterase family member 7: ENPP7 (100604067).
  N-Acylsphingosine <=> Galactosylceramide. Galactosylceramide + H2O <=> D-Galactose + N-Acylsphingosine (R03617, EC 3.2.1.46). Catalysed by galactosylceramidase: GALC.
  Galactosylceramide <=> GM4. Galactosylceramide + N-Acetylneuraminate <=> GM4 + H2O (R04018, EC 3.2.1.18). Catalysed by sialidase-1: NEU1 (100595428); sialidase-2/3/4: NEU2 (100598166), NEU4 (100598788), NEU3 (100600082).
  Galactosylceramide <=> Sulfatide. Sulfatide + H2O <=> Galactosylceramide + Sulfate (R04856, EC 3.1.6.8). Catalysed by arylsulfatase A: ARSA (100585585).
  N-Acylsphingosine <=> Ceramide 1-phosphate. Ceramide 1-phosphate + H2O <=> N-Acylsphingosine + Orthophosphate (R06522, EC 3.1.3.4). Catalysed by phospholipid phosphatase: 100580386, PLPP3, PLPP1, PLPP2, 115834360, 115835047; sphingosine-1-phosphate phosphatase 1: SGPP1; sphingosine-1-phosphate phosphotase 2: SGPP2.
  N-Acylsphingosine <=> Sphingomyelin. N-Acylsphingosine + Phosphatidylcholine <=> Sphingomyelin + 1,2-Diacyl-sn-glycerol (R08969, EC 2.7.8.27). Catalysed by sphingomyelin synthase / ceramide phosphoethanolamine synthase / phosphatidylethanolamine phospholipase C: SGMS2 (100593842), SGMS1 (100601656).
  S-(Hydroxymethyl)glutathione <=> S-Formylglutathione. S-(Hydroxymethyl)glutathione + NAD+ <=> S-Formylglutathione + NADH + H+ (R06983, EC 1.1.1.284). Catalysed by S-(hydroxymethyl)glutathione dehydrogenase / alcohol dehydrogenase: ADH5.
  S-Formylglutathione <=> Formate. S-Formylglutathione + H2O <=> Formate + Glutathione (R00527, EC 3.1.2.12). Catalysed by S-formylglutathione hydrolase: ESD (100584735).
  (GlcNAc)2 (Man)5 (Asn)1 <=> (GlcNAc)3 (Man)5 (Asn)1. UDP-N-acetyl-D-glucosamine + G00012 <=> UDP + G00013 (R05983, EC 2.4.1.101). Catalysed by alpha-1,3-mannosyl-glycoprotein beta-1,2-N-acetylglucosaminyltransferase: MGAT1 (100583691).
  (GalNAc)2 (GlcA)1 (S)2 <=> DWA-2. G12336 + H2O <=> DWA-2 + N-Acetylgalactosamine 4-sulfate (R07825, EC 3.2.1.35). Catalysed by hyaluronoglucosaminidase: HYAL4, 100582343, SPAM1, HYAL3, HYAL1, HYAL2.
  Molybdoenzyme molybdenum cofactor <=> Thio-molybdenum cofactor. Molybdoenzyme molybdenum cofactor + L-Cysteine + Reduced acceptor + H+ <=> Thio-molybdenum cofactor + L-Alanine + H2O + Acceptor (R11583, EC 2.8.1.9). Catalysed by molybdenum cofactor sulfurtransferase: MOCOS (100603055).
  Dopamine <=> 3,4-Dihydroxyphenylacetaldehyde. Dopamine + H2O + Oxygen <=> 3,4-Dihydroxyphenylacetaldehyde + Ammonia + Hydrogen peroxide (R04300, EC 1.4.3.21, 1.4.3.4). Catalysed by monoamine oxidase: MAOA, MAOB; primary-amine oxidase: 100605185, AOC2, 115833595.
  Dopamine <=> 3-Methoxytyramine. S-Adenosyl-L-methionine + Dopamine <=> S-Adenosyl-L-homocysteine + 3-Methoxytyramine (R04301, EC 2.1.1.6). Catalysed by catechol O-methyltransferase: COMT (100593311).
  3-Methoxytyramine <=> 3-Methoxy-4-hydroxyphenylacetaldehyde. 3-Methoxytyramine + H2O + Oxygen <=> 3-Methoxy-4-hydroxyphenylacetaldehyde + Hydrogen peroxide + Ammonia (R04890, EC 1.4.3.4). Catalysed by monoamine oxidase: MAOA, MAOB.
  3-Methoxy-4-hydroxyphenylacetaldehyde <=> Homovanillate. 3-Methoxy-4-hydroxyphenylacetaldehyde + NAD+ + H2O <=> Homovanillate + NADH + H+ (R04888, EC 1.2.1.5). Catalysed by aldehyde dehydrogenase (NAD(P)+): 100582304, 100582987, ALDH3A1.
  Homovanillate <=> 3,4-Dihydroxyphenylacetate. S-Adenosyl-L-methionine + 3,4-Dihydroxyphenylacetate <=> S-Adenosyl-L-homocysteine + Homovanillate (R03304, EC 2.1.1.6). Catalysed by catechol O-methyltransferase: COMT.
  3-Methoxy-4-hydroxyphenylacetaldehyde <=> Homovanillate. 3-Methoxy-4-hydroxyphenylacetaldehyde + NADP+ + H2O <=> Homovanillate + NADPH + H+ (R04889, EC 1.2.1.5). Catalysed by aldehyde dehydrogenase (NAD(P)+): 100582304, 100582987, ALDH3A1.
  gamma-L-Glutamyl-L-cysteine <=> 5-Oxoproline + L-Cysteine (R02743, EC 4.3.2.9). Catalysed by gamma-glutamylcyclotransferase: GGCT (100600608).
  5-Oxoproline <=> L-Glutamate. ATP + 5-Oxoproline + 2 H2O <=> ADP + Orthophosphate + L-Glutamate (R00251, EC 3.5.2.9). Catalysed by 5-oxoprolinase (ATP-hydrolysing): OPLAH (100605871).
  Propanoate <=> Propanoyl-CoA. ATP + Propanoate + CoA <=> AMP + Diphosphate + Propanoyl-CoA (R00925, EC 6.2.1.1, 6.2.1.17). Catalysed by acetyl-CoA synthetase: ACSS2; propionyl-CoA synthetase: ACSS3 (100606073).
  D-Tagatose 6-phosphate <=> D-Tagatose 1,6-bisphosphate. D-Tagatose 6-phosphate + ATP <=> D-Tagatose 1,6-bisphosphate + ADP (R03236, EC 2.7.1.11). Catalysed by 6-phosphofructokinase 1: 100582114, PFKM, PFKP, PFKL.
